One subsystem of iMK_draft05 (jdtibochab/sensitivityAnalysis), a genome-scale metabolic model of an organism or community that the file does not name: 115 reactions and 10 genes (part 2 of 2).
The model file names no subsystems; reactions are grouped by the subsystem or pathway that their identifiers have in BiGG, VMH, KEGG or MetaCyc, so a group may be only a fragment of its pathway.

59. Omega-3 desaturase (18:0/18:3(9Z,12Z,15Z))(PC sn-2)
   2 Ferricytochrome b5 + 2 NADH + O2 + Phosphatidylcholine(18:0/18:2(9Z,12Z)) => 2 Ferrocytochrome b5 + 2 H2O + 2 NAD+ + Phosphatidylcholine(18:0/18:3(9Z,12Z,15Z))  (cytosol)
   Genes: CylT009033-RA
   Note: Reaction included by getModelFromHomology

60. Delta-6 desaturase (18:0/18:4(6Z,9Z,12Z,15Z))(PC sn-2)
   2 Ferricytochrome b5 + 2 NADH + O2 + Phosphatidylcholine(18:0/18:3(9Z,12Z,15Z)) => 2 Ferrocytochrome b5 + 2 H2O + 2 NAD+ + Phosphatidylcholine(18:0/18:4(6Z,9Z,12Z,15Z))  (cytosol)
   Genes: CylT018730-RA
   Note: Reaction included by getModelFromHomology

61. Omega-3 desaturase (14:0/20:4(8Z,11Z,14Z,17Z))(PC sn-2)
   2 Ferricytochrome b5 + 2 NADH + O2 + Phosphatidylcholine(14:0/20:3(8Z,11Z,14Z)) => 2 Ferrocytochrome b5 + 2 H2O + 2 NAD+ + Phosphatidylcholine(14:0/20:4(8Z,11Z,14Z,17Z))  (cytosol)
   Genes: CylT009033-RA
   Note: Reaction included by getModelFromHomology

62. Omega-3 desaturase (16:0/20:4(8Z,11Z,14Z,17Z))(PC sn-2)
   2 Ferricytochrome b5 + 2 NADH + O2 + Phosphatidylcholine(16:0/20:3(8Z,11Z,14Z)) => 2 Ferrocytochrome b5 + 2 H2O + 2 NAD+ + Phosphatidylcholine(16:0/20:4(8Z,11Z,14Z,17Z))  (cytosol)
   Genes: CylT009033-RA
   Note: Reaction included by getModelFromHomology

63. Delta 5 desaturase (16:0/20:5(5z,8Z,11Z,14Z,17Z))(PC sn-2)
   2 Ferricytochrome b5 + 2 NADH + O2 + Phosphatidylcholine(16:0/20:4(8Z,11Z,14Z,17Z)) => 2 Ferrocytochrome b5 + 2 H2O + 2 NAD+ + Phosphatidylcholine(16:0/20:5(5Z,8Z,11Z,14Z,17Z))  (cytosol)
   Genes: CylT012448-RA or CylT024363-RA
   Note: Reaction included by getModelFromHomology

64. Omega-3 desaturase (16:1(9Z)/20:4(8Z,11Z,14Z,17Z))(PC sn-2)
   2 Ferricytochrome b5 + 2 NADH + O2 + Phosphatidylcholine(16:1(9Z)/20:3(8Z,11Z,14Z)) => 2 Ferrocytochrome b5 + 2 H2O + 2 NAD+ + Phosphatidylcholine(16:1(9Z)/20:4(8Z,11Z,14Z,17Z))  (cytosol)
   Genes: CylT009033-RA
   Note: Reaction included by getModelFromHomology

65. Delta 5 desaturase (16:1(9Z)/20:5(5z,8Z,11Z,14Z,17Z))(PC sn-2)
   2 Ferricytochrome b5 + 2 NADH + O2 + Phosphatidylcholine(16:1(9Z)/20:4(8Z,11Z,14Z,17Z)) => 2 Ferrocytochrome b5 + 2 H2O + 2 NAD+ + Phosphatidylcholine(16:1(9Z)/20:5(5Z,8Z,11Z,14Z,17Z))  (cytosol)
   Genes: CylT012448-RA or CylT024363-RA
   Note: Reaction included by getModelFromHomology

66. Omega-3 desaturase (18:0/20:4(8Z,11Z,14Z,17Z))(PC sn-2)
   2 Ferricytochrome b5 + 2 NADH + O2 + Phosphatidylcholine(18:0/20:3(8Z,11Z,14Z)) => 2 Ferrocytochrome b5 + 2 H2O + 2 NAD+ + Phosphatidylcholine(18:0/20:4(8Z,11Z,14Z,17Z))  (cytosol)
   Genes: CylT009033-RA
   Note: Reaction included by getModelFromHomology

67. Delta 5 desaturase (18:0/20:5(5z,8Z,11Z,14Z,17Z))(PC sn-2)
   2 Ferricytochrome b5 + 2 NADH + O2 + Phosphatidylcholine(18:0/20:4(8Z,11Z,14Z,17Z)) => 2 Ferrocytochrome b5 + 2 H2O + 2 NAD+ + Phosphatidylcholine(18:0/20:5(5Z,8Z,11Z,14Z,17Z))  (cytosol)
   Genes: CylT012448-RA or CylT024363-RA
   Note: Reaction included by getModelFromHomology

68. Omega-3 desaturase (18:2(9Z,12Z)/20:4(8Z,11Z,14Z,17Z))(PC sn-2)
   2 Ferricytochrome b5 + 2 NADH + O2 + Phosphatidylcholine(18:2(9Z,12Z)/20:3(8Z,11Z,14Z)) => 2 Ferrocytochrome b5 + 2 H2O + 2 NAD+ + Phosphatidylcholine(18:2(9Z,12Z)/20:4(8Z,11Z,14Z,17Z))  (cytosol)
   Genes: CylT009033-RA
   Note: Reaction included by getModelFromHomology

69. Delta 5 desaturase (18:2(9Z,12Z)/20:5(5z,8Z,11Z,14Z,17Z))(PC sn-2)
   2 Ferricytochrome b5 + 2 NADH + O2 + Phosphatidylcholine(18:2(9Z,12Z)/20:4(8Z,11Z,14Z,17Z)) => 2 Ferrocytochrome b5 + 2 H2O + 2 NAD+ + Phosphatidylcholine(18:2(9Z,12Z)/20:5(5Z,8Z,11Z,14Z,17Z))  (cytosol)
   Genes: CylT012448-RA or CylT024363-RA
   Note: Reaction included by getModelFromHomology

70. Omega-3 desaturase (18:1(9Z)/20:4(8Z,11Z,14Z,17Z))(PC sn-2)
   2 Ferricytochrome b5 + 2 NADH + O2 + Phosphatidylcholine(18:1(9Z)/20:3(8Z,11Z,14Z)) => 2 Ferrocytochrome b5 + 2 H2O + 2 NAD+ + Phosphatidylcholine(18:1(9Z)/20:4(8Z,11Z,14Z,17Z))  (cytosol)
   Genes: CylT009033-RA
   Note: Reaction included by getModelFromHomology

71. Delta 5 desaturase (18:1(9Z)/20:5(5z,8Z,11Z,14Z,17Z))(PC sn-2)
   2 Ferricytochrome b5 + 2 NADH + O2 + Phosphatidylcholine(18:1(9Z)/20:4(8Z,11Z,14Z,17Z)) => 2 Ferrocytochrome b5 + 2 H2O + 2 NAD+ + Phosphatidylcholine(18:1(9Z)/20:5(5Z,8Z,11Z,14Z,17Z))  (cytosol)
   Genes: CylT012448-RA or CylT024363-RA
   Note: Reaction included by getModelFromHomology

72. Omega-3 desaturase (20:5(5Z,8Z,11Z,14Z,17Z)/20:4(8Z,11Z,14Z,17Z))(PC sn-2)
   2 Ferricytochrome b5 + 2 NADH + O2 + Phosphatidylcholine(20:5(5Z,8Z,11Z,14Z,17Z)/20:3(8Z,11Z,14Z)) => 2 Ferrocytochrome b5 + 2 H2O + 2 NAD+ + Phosphatidylcholine(20:5(5Z,8Z,11Z,14Z,17Z)/20:4(8Z,11Z,14Z,17Z))  (cytosol)
   Genes: CylT009033-RA
   Note: Reaction included by getModelFromHomology

73. Delta 5 desaturase (20:5(5Z,8Z,11Z,14Z,17Z)/20:5(5z,8Z,11Z,14Z,17Z))(PC sn-2)
   2 Ferricytochrome b5 + 2 NADH + O2 + Phosphatidylcholine(20:5(5Z,8Z,11Z,14Z,17Z)/20:4(8Z,11Z,14Z,17Z)) => 2 Ferrocytochrome b5 + 2 H2O + 2 NAD+ + Phosphatidylcholine(20:5(5Z,8Z,11Z,14Z,17Z)/20:5(5Z,8Z,11Z,14Z,17Z))  (cytosol)
   Genes: CylT012448-RA or CylT024363-RA
   Note: Reaction included by getModelFromHomology

74. Omega-3 desaturase (22:6(4Z,7Z,10Z,13Z,16Z,19Z)/20:4(8Z,11Z,14Z,17Z))(PC sn-2)
   2 Ferricytochrome b5 + 2 NADH + O2 + Phosphatidylcholine(22:6(4Z,7Z,10Z,13Z,16Z,19Z)/20:3(8Z,11Z,14Z)) => 2 Ferrocytochrome b5 + 2 H2O + 2 NAD+ + Phosphatidylcholine(22:6(4Z,7Z,10Z,13Z,16Z,19Z)/20:4(8Z,11Z,14Z,17Z))  (cytosol)
   Genes: CylT009033-RA
   Note: Reaction included by getModelFromHomology

75. Delta 5 desaturase (22:6(4Z,7Z,10Z,13Z,16Z,19Z)/20:5(5z,8Z,11Z,14Z,17Z))(PC sn-2)
   2 Ferricytochrome b5 + 2 NADH + O2 + Phosphatidylcholine(22:6(4Z,7Z,10Z,13Z,16Z,19Z)/20:4(8Z,11Z,14Z,17Z)) => 2 Ferrocytochrome b5 + 2 H2O + 2 NAD+ + Phosphatidylcholine(22:6(4Z,7Z,10Z,13Z,16Z,19Z)/20:5(5Z,8Z,11Z,14Z,17Z))  (cytosol)
   Genes: CylT012448-RA or CylT024363-RA
   Note: Reaction included by getModelFromHomology

76. 2-lysophosphatidylcholine O-acyl transferase (16:0/20:4(8Z,11Z,14Z,17Z))
   (8Z,11Z,14Z,17Z)-eicosatetraenoyl-CoA + 1-16:0-2-lysophosphatidylcholine => CoA + Phosphatidylcholine(16:0/20:4(8Z,11Z,14Z,17Z))  (cytosol)
   Genes: CylT014181-RA
   Note: Reaction included by getModelFromHomology

77. 2-lysophosphatidylcholine O-acyl transferase (16:1(9Z)/20:4(8Z,11Z,14Z,17Z))
   (8Z,11Z,14Z,17Z)-eicosatetraenoyl-CoA + 1-16:1(9Z)-2-lysophosphatidylcholine => CoA + Phosphatidylcholine(16:1(9Z)/20:4(8Z,11Z,14Z,17Z))  (cytosol)
   Genes: CylT014181-RA
   Note: Reaction included by getModelFromHomology

78. 2-lysophosphatidylcholine O-acyl transferase (18:0/20:4(8Z,11Z,14Z,17Z))
   (8Z,11Z,14Z,17Z)-eicosatetraenoyl-CoA + 1-18:0-2-lysophosphatidylcholine => CoA + Phosphatidylcholine(18:0/20:4(8Z,11Z,14Z,17Z))  (cytosol)
   Genes: CylT014181-RA
   Note: Reaction included by getModelFromHomology

79. 2-lysophosphatidylcholine O-acyl transferase (18:2(9Z,12Z)/20:4(8Z,11Z,14Z,17Z))
   (8Z,11Z,14Z,17Z)-eicosatetraenoyl-CoA + 1-18:2(9Z,12Z)-2-lysophosphatidylcholine => CoA + Phosphatidylcholine(18:2(9Z,12Z)/20:4(8Z,11Z,14Z,17Z))  (cytosol)
   Genes: CylT014181-RA
   Note: Reaction included by getModelFromHomology

80. 2-lysophosphatidylcholine O-acyl transferase (18:1(9Z)/20:4(8Z,11Z,14Z,17Z))
   (8Z,11Z,14Z,17Z)-eicosatetraenoyl-CoA + 1-18:1(9Z)-2-lysophosphatidylcholine => CoA + Phosphatidylcholine(18:1(9Z)/20:4(8Z,11Z,14Z,17Z))  (cytosol)
   Genes: CylT014181-RA
   Note: Reaction included by getModelFromHomology

81. 2-lysophosphatidylcholine O-acyl transferase (20:5(5Z,8Z,11Z,14Z,17Z)/20:4(8Z,11Z,14Z,17Z))
   (8Z,11Z,14Z,17Z)-eicosatetraenoyl-CoA + 1-20:5(5Z,8Z,11Z,14Z,17Z)-2-lysophosphatidylcholine => CoA + Phosphatidylcholine(20:5(5Z,8Z,11Z,14Z,17Z)/20:4(8Z,11Z,14Z,17Z))  (cytosol)
   Genes: CylT014181-RA
   Note: Reaction included by getModelFromHomology

82. 2-lysophosphatidylcholine O-acyl transferase (22:6(4Z,7Z,10Z,13Z,16Z,19Z)/20:4(8Z,11Z,14Z,17Z))
   (8Z,11Z,14Z,17Z)-eicosatetraenoyl-CoA + 1-22:6(4Z,7Z,10Z,13Z,16Z,19Z)-2-lysophosphatidylcholine => CoA + Phosphatidylcholine(22:6(4Z,7Z,10Z,13Z,16Z,19Z)/20:4(8Z,11Z,14Z,17Z))  (cytosol)
   Genes: CylT014181-RA
   Note: Reaction included by getModelFromHomology

83. Fatty-acyl-CoA elongation (n-C18:3CoA)
   Gamma-linolenoyl-CoA + 3 H+ + Malonyl CoA C24H33N7O19P3S + 2 NADPH => CO2 + CoA + Dihomo-gamma-linolenyl coenzyme A + H2O + 2 NADP+  (cytosol)
   Genes: CylT016086-RA
   Note: Reaction included by getModelFromHomology

84. 2-lysophosphatidylcholine O-acyl transferase (14:0/20:3(8Z,11Z,14Z))
   1-14:0-2-lysophosphatidylcholine + Dihomo-gamma-linolenyl coenzyme A => CoA + Phosphatidylcholine(14:0/20:3(8Z,11Z,14Z))  (cytosol)
   Genes: CylT014181-RA
   Note: Reaction included by getModelFromHomology

85. 2-lysophosphatidylcholine O-acyl transferase (16:0/20:3(8Z,11Z,14Z))
   1-16:0-2-lysophosphatidylcholine + Dihomo-gamma-linolenyl coenzyme A => CoA + Phosphatidylcholine(16:0/20:3(8Z,11Z,14Z))  (cytosol)
   Genes: CylT014181-RA
   Note: Reaction included by getModelFromHomology

86. 2-lysophosphatidylcholine O-acyl transferase (16:1(9Z)/20:3(8Z,11Z,14Z))
   1-16:1(9Z)-2-lysophosphatidylcholine + Dihomo-gamma-linolenyl coenzyme A => CoA + Phosphatidylcholine(16:1(9Z)/20:3(8Z,11Z,14Z))  (cytosol)
   Genes: CylT014181-RA
   Note: Reaction included by getModelFromHomology

87. 2-lysophosphatidylcholine O-acyl transferase (18:0/20:3(8Z,11Z,14Z))
   1-18:0-2-lysophosphatidylcholine + Dihomo-gamma-linolenyl coenzyme A => CoA + Phosphatidylcholine(18:0/20:3(8Z,11Z,14Z))  (cytosol)
   Genes: CylT014181-RA
   Note: Reaction included by getModelFromHomology

88. 2-lysophosphatidylcholine O-acyl transferase (18:2(9Z,12Z)/20:3(8Z,11Z,14Z))
   1-18:2(9Z,12Z)-2-lysophosphatidylcholine + Dihomo-gamma-linolenyl coenzyme A => CoA + Phosphatidylcholine(18:2(9Z,12Z)/20:3(8Z,11Z,14Z))  (cytosol)
   Genes: CylT014181-RA
   Note: Reaction included by getModelFromHomology

89. 2-lysophosphatidylcholine O-acyl transferase (18:1(9Z)/20:3(8Z,11Z,14Z))
   1-18:1(9Z)-2-lysophosphatidylcholine + Dihomo-gamma-linolenyl coenzyme A => CoA + Phosphatidylcholine(18:1(9Z)/20:3(8Z,11Z,14Z))  (cytosol)
   Genes: CylT014181-RA
   Note: Reaction included by getModelFromHomology

90. 2-lysophosphatidylcholine O-acyl transferase (20:5(5Z,8Z,11Z,14Z,17Z)/20:3(8Z,11Z,14Z))
   1-20:5(5Z,8Z,11Z,14Z,17Z)-2-lysophosphatidylcholine + Dihomo-gamma-linolenyl coenzyme A => CoA + Phosphatidylcholine(20:5(5Z,8Z,11Z,14Z,17Z)/20:3(8Z,11Z,14Z))  (cytosol)
   Genes: CylT014181-RA
   Note: Reaction included by getModelFromHomology

91. 2-lysophosphatidylcholine O-acyl transferase (22:6(4Z,7Z,10Z,13Z,16Z,19Z)/20:3(8Z,11Z,14Z))
   1-22:6(4Z,7Z,10Z,13Z,16Z,19Z)-2-lysophosphatidylcholine + Dihomo-gamma-linolenyl coenzyme A => CoA + Phosphatidylcholine(22:6(4Z,7Z,10Z,13Z,16Z,19Z)/20:3(8Z,11Z,14Z))  (cytosol)
   Genes: CylT014181-RA
   Note: Reaction included by getModelFromHomology

92. 2-lysophosphatidylcholine O-acyl transferase (14:0/22:5(7Z,10Z,13Z,16Z,19Z))
   (7Z,10Z,13Z,16Z,19Z)-docosapentaenoyl-CoA + 1-14:0-2-lysophosphatidylcholine => CoA + Phosphatidylcholine(14:0/22:5(7Z,10Z,13Z,16Z,19Z))  (cytosol)
   Genes: CylT014181-RA
   Note: Reaction included by getModelFromHomology

93. Delta 4 desaturase (14:0/22:6(4Z,7Z,10Z,13Z,16Z,19Z))(PC sn-2)
   2 Ferricytochrome b5 + 2 NADH + O2 + Phosphatidylcholine(14:0/22:5(7Z,10Z,13Z,16Z,19Z)) => 2 Ferrocytochrome b5 + 2 H2O + 2 NAD+ + Phosphatidylcholine(14:0/22:6(4Z,7Z,10Z,13Z,16Z,19Z))  (cytosol)
   Genes: CylT003000-RA
   Note: Reaction included by getModelFromHomology

94. 2-lysophosphatidylcholine O-acyl transferase (16:0/22:5(7Z,10Z,13Z,16Z,19Z))
   (7Z,10Z,13Z,16Z,19Z)-docosapentaenoyl-CoA + 1-16:0-2-lysophosphatidylcholine => CoA + Phosphatidylcholine(16:0/22:5(7Z,10Z,13Z,16Z,19Z))  (cytosol)
   Genes: CylT014181-RA
   Note: Reaction included by getModelFromHomology

95. Delta 4 desaturase (16:0/22:6(4Z,7Z,10Z,13Z,16Z,19Z))(PC sn-2)
   2 Ferricytochrome b5 + 2 NADH + O2 + Phosphatidylcholine(16:0/22:5(7Z,10Z,13Z,16Z,19Z)) => 2 Ferrocytochrome b5 + 2 H2O + 2 NAD+ + Phosphatidylcholine(16:0/22:6(4Z,7Z,10Z,13Z,16Z,19Z))  (cytosol)
   Genes: CylT003000-RA
   Note: Reaction included by getModelFromHomology

96. 2-lysophosphatidylcholine O-acyl transferase (16:1(9Z)/22:5(7Z,10Z,13Z,16Z,19Z))
   (7Z,10Z,13Z,16Z,19Z)-docosapentaenoyl-CoA + 1-16:1(9Z)-2-lysophosphatidylcholine => CoA + Phosphatidylcholine(16:1(9Z)/22:5(7Z,10Z,13Z,16Z,19Z))  (cytosol)
   Genes: CylT014181-RA
   Note: Reaction included by getModelFromHomology

97. Delta 4 desaturase (16:1(9Z)/22:6(4Z,7Z,10Z,13Z,16Z,19Z))(PC sn-2)
   2 Ferricytochrome b5 + 2 NADH + O2 + Phosphatidylcholine(16:1(9Z)/22:5(7Z,10Z,13Z,16Z,19Z)) => 2 Ferrocytochrome b5 + 2 H2O + 2 NAD+ + Phosphatidylcholine(16:1(9Z)/22:6(4Z,7Z,10Z,13Z,16Z,19Z))  (cytosol)
   Genes: CylT003000-RA
   Note: Reaction included by getModelFromHomology

98. 2-lysophosphatidylcholine O-acyl transferase (18:0/22:5(7Z,10Z,13Z,16Z,19Z))
   (7Z,10Z,13Z,16Z,19Z)-docosapentaenoyl-CoA + 1-18:0-2-lysophosphatidylcholine => CoA + Phosphatidylcholine(18:0/22:5(7Z,10Z,13Z,16Z,19Z))  (cytosol)
   Genes: CylT014181-RA
   Note: Reaction included by getModelFromHomology

99. Delta 4 desaturase (18:0/22:6(4Z,7Z,10Z,13Z,16Z,19Z))(PC sn-2)
   2 Ferricytochrome b5 + 2 NADH + O2 + Phosphatidylcholine(18:0/22:5(7Z,10Z,13Z,16Z,19Z)) => 2 Ferrocytochrome b5 + 2 H2O + 2 NAD+ + Phosphatidylcholine(18:0/22:6(4Z,7Z,10Z,13Z,16Z,19Z))  (cytosol)
   Genes: CylT003000-RA
   Note: Reaction included by getModelFromHomology

100. 2-lysophosphatidylcholine O-acyl transferase (18:2(9Z,12Z)/22:5(7Z,10Z,13Z,16Z,19Z))
   (7Z,10Z,13Z,16Z,19Z)-docosapentaenoyl-CoA + 1-18:2(9Z,12Z)-2-lysophosphatidylcholine => CoA + Phosphatidylcholine(18:2(9Z,12Z)/22:5(7Z,10Z,13Z,16Z,19Z))  (cytosol)
   Genes: CylT014181-RA
   Note: Reaction included by getModelFromHomology

101. Delta 4 desaturase (18:2(9Z,12Z)/22:6(4Z,7Z,10Z,13Z,16Z,19Z))(PC sn-2)
   2 Ferricytochrome b5 + 2 NADH + O2 + Phosphatidylcholine(18:2(9Z,12Z)/22:5(7Z,10Z,13Z,16Z,19Z)) => 2 Ferrocytochrome b5 + 2 H2O + 2 NAD+ + Phosphatidylcholine(18:2(9Z,12Z)/22:6(4Z,7Z,10Z,13Z,16Z,19Z))  (cytosol)
   Genes: CylT003000-RA
   Note: Reaction included by getModelFromHomology

102. 2-lysophosphatidylcholine O-acyl transferase (18:1(9Z)/22:5(7Z,10Z,13Z,16Z,19Z))
   (7Z,10Z,13Z,16Z,19Z)-docosapentaenoyl-CoA + 1-18:1(9Z)-2-lysophosphatidylcholine => CoA + Phosphatidylcholine(18:1(9Z)/22:5(7Z,10Z,13Z,16Z,19Z))  (cytosol)
   Genes: CylT014181-RA
   Note: Reaction included by getModelFromHomology

103. Delta 4 desaturase (18:1(9Z)/22:6(4Z,7Z,10Z,13Z,16Z,19Z))(PC sn-2)
   2 Ferricytochrome b5 + 2 NADH + O2 + Phosphatidylcholine(18:1(9Z)/22:5(7Z,10Z,13Z,16Z,19Z)) => 2 Ferrocytochrome b5 + 2 H2O + 2 NAD+ + Phosphatidylcholine(18:1(9Z)/22:6(4Z,7Z,10Z,13Z,16Z,19Z))  (cytosol)
   Genes: CylT003000-RA
   Note: Reaction included by getModelFromHomology

104. 2-lysophosphatidylcholine O-acyl transferase (20:5(5Z,8Z,11Z,14Z,17Z)/22:5(7Z,10Z,13Z,16Z,19Z))
   (7Z,10Z,13Z,16Z,19Z)-docosapentaenoyl-CoA + 1-20:5(5Z,8Z,11Z,14Z,17Z)-2-lysophosphatidylcholine => CoA + Phosphatidylcholine(20:5(5Z,8Z,11Z,14Z,17Z)/22:5(7Z,10Z,13Z,16Z,19Z))  (cytosol)
   Genes: CylT014181-RA
   Note: Reaction included by getModelFromHomology

105. Delta 4 desaturase (20:5(5Z,8Z,11Z,14Z,17Z)/22:6(4Z,7Z,10Z,13Z,16Z,19Z))(PC sn-2)
   2 Ferricytochrome b5 + 2 NADH + O2 + Phosphatidylcholine(20:5(5Z,8Z,11Z,14Z,17Z)/22:5(7Z,10Z,13Z,16Z,19Z)) => 2 Ferrocytochrome b5 + 2 H2O + 2 NAD+ + Phosphatidylcholine(20:5(5Z,8Z,11Z,14Z,17Z)/22:6(4Z,7Z,10Z,13Z,16Z,19Z))  (cytosol)
   Genes: CylT003000-RA
   Note: Reaction included by getModelFromHomology

106. 2-lysophosphatidylcholine O-acyl transferase (22:6(4Z,7Z,10Z,13Z,16Z,19Z)/22:5(7Z,10Z,13Z,16Z,19Z))
   (7Z,10Z,13Z,16Z,19Z)-docosapentaenoyl-CoA + 1-22:6(4Z,7Z,10Z,13Z,16Z,19Z)-2-lysophosphatidylcholine => CoA + Phosphatidylcholine(22:6(4Z,7Z,10Z,13Z,16Z,19Z)/22:5(7Z,10Z,13Z,16Z,19Z))  (cytosol)
   Genes: CylT014181-RA
   Note: Reaction included by getModelFromHomology

107. Delta 4 desaturase (22:6(4Z,7Z,10Z,13Z,16Z,19Z)/22:6(4Z,7Z,10Z,13Z,16Z,19Z))(PC sn-2)
   2 Ferricytochrome b5 + 2 NADH + O2 + Phosphatidylcholine(22:6(4Z,7Z,10Z,13Z,16Z,19Z)/22:5(7Z,10Z,13Z,16Z,19Z)) => 2 Ferrocytochrome b5 + 2 H2O + 2 NAD+ + Phosphatidylcholine(22:6(4Z,7Z,10Z,13Z,16Z,19Z)/22:6(4Z,7Z,10Z,13Z,16Z,19Z))  (cytosol)
   Genes: CylT003000-RA
   Note: Reaction included by getModelFromHomology

108. Omega-3 desaturase (14:0/20:5(5Z,8Z,11Z,14Z,17Z))(PC sn-2)
   2 Ferricytochrome b5 + 2 NADH + O2 + Phosphatidylcholine(14:0/20:4(5Z,8Z,11Z,14Z)) => 2 Ferrocytochrome b5 + 2 H2O + 2 NAD+ + Phosphatidylcholine(14:0/20:5(5Z,8Z,11Z,14Z,17Z))  (cytosol)
   Genes: CylT009033-RA
   Note: Reaction included by getModelFromHomology

109. Omega-3 desaturase (16:0/20:5(5Z,8Z,11Z,14Z,17Z))(PC sn-2)
   2 Ferricytochrome b5 + 2 NADH + O2 + Phosphatidylcholine(16:0/20:4(5Z,8Z,11Z,14Z)) => 2 Ferrocytochrome b5 + 2 H2O + 2 NAD+ + Phosphatidylcholine(16:0/20:5(5Z,8Z,11Z,14Z,17Z))  (cytosol)
   Genes: CylT009033-RA
   Note: Reaction included by getModelFromHomology

110. Omega-3 desaturase (16:1(9Z)/20:5(5Z,8Z,11Z,14Z,17Z))(PC sn-2)
   2 Ferricytochrome b5 + 2 NADH + O2 + Phosphatidylcholine(16:1(9Z)/20:4(5Z,8Z,11Z,14Z)) => 2 Ferrocytochrome b5 + 2 H2O + 2 NAD+ + Phosphatidylcholine(16:1(9Z)/20:5(5Z,8Z,11Z,14Z,17Z))  (cytosol)
   Genes: CylT009033-RA
   Note: Reaction included by getModelFromHomology

111. Omega-3 desaturase (18:0/20:5(5Z,8Z,11Z,14Z,17Z))(PC sn-2)
   2 Ferricytochrome b5 + 2 NADH + O2 + Phosphatidylcholine(18:0/20:4(5Z,8Z,11Z,14Z)) => 2 Ferrocytochrome b5 + 2 H2O + 2 NAD+ + Phosphatidylcholine(18:0/20:5(5Z,8Z,11Z,14Z,17Z))  (cytosol)
   Genes: CylT009033-RA
   Note: Reaction included by getModelFromHomology

112. Omega-3 desaturase (18:2(9Z,12Z)/20:5(5Z,8Z,11Z,14Z,17Z))(PC sn-2)
   2 Ferricytochrome b5 + 2 NADH + O2 + Phosphatidylcholine(18:2(9Z,12Z)/20:4(5Z,8Z,11Z,14Z)) => 2 Ferrocytochrome b5 + 2 H2O + 2 NAD+ + Phosphatidylcholine(18:2(9Z,12Z)/20:5(5Z,8Z,11Z,14Z,17Z))  (cytosol)
   Genes: CylT009033-RA
   Note: Reaction included by getModelFromHomology

113. Omega-3 desaturase (18:1(9Z)/20:5(5Z,8Z,11Z,14Z,17Z))(PC sn-2)
   2 Ferricytochrome b5 + 2 NADH + O2 + Phosphatidylcholine(18:1(9Z)/20:4(5Z,8Z,11Z,14Z)) => 2 Ferrocytochrome b5 + 2 H2O + 2 NAD+ + Phosphatidylcholine(18:1(9Z)/20:5(5Z,8Z,11Z,14Z,17Z))  (cytosol)
   Genes: CylT009033-RA
   Note: Reaction included by getModelFromHomology

114. Omega-3 desaturase (20:5(5Z,8Z,11Z,14Z,17Z)/20:5(5Z,8Z,11Z,14Z,17Z))(PC sn-2)
   2 Ferricytochrome b5 + 2 NADH + O2 + Phosphatidylcholine(20:5(5Z,8Z,11Z,14Z,17Z)/20:4(5Z,8Z,11Z,14Z)) => 2 Ferrocytochrome b5 + 2 H2O + 2 NAD+ + Phosphatidylcholine(20:5(5Z,8Z,11Z,14Z,17Z)/20:5(5Z,8Z,11Z,14Z,17Z))  (cytosol)
   Genes: CylT009033-RA
   Note: Reaction included by getModelFromHomology

115. Omega-3 desaturase (22:6(4Z,7Z,10Z,13Z,16Z,19Z)/20:5(5Z,8Z,11Z,14Z,17Z))(PC sn-2)
   2 Ferricytochrome b5 + 2 NADH + O2 + Phosphatidylcholine(22:6(4Z,7Z,10Z,13Z,16Z,19Z)/20:4(5Z,8Z,11Z,14Z)) => 2 Ferrocytochrome b5 + 2 H2O + 2 NAD+ + Phosphatidylcholine(22:6(4Z,7Z,10Z,13Z,16Z,19Z)/20:5(5Z,8Z,11Z,14Z,17Z))  (cytosol)
   Genes: CylT009033-RA
   Note: Reaction included by getModelFromHomology

Subsystem: Fatty acid biosynthesis: Long chain omega-3 synthesis